Ribosome biogenesis in eukaryotes - Pantoea ananatis LMG 5342
KEGG pathway plf03008
Organism: Pantoea ananatis LMG 5342 (Prokaryotes > Bacteria > Enterobacteria > Pantoea)
Projected from a reference pathway through KEGG orthologs, so not all of it need apply to this organism.
Class: Genetic Information Processing > Translation

## Genes
* rnc (PANA5342_1150): ribonuclease III [K03685; EC 3.1.26.3]
* orn (PANA5342_0501): oligoribonuclease [K13288; EC 3.1.-.-]
